# Novobiocin biosynthesis - Mycobacterium sp. MOTT36Y
KEGG pathway mmm00401
Organism: Mycobacterium sp. MOTT36Y (Prokaryotes > Bacteria > Actinomycetota > Mycobacterium)
The steps and any description are KEGG's general ones. This genome's genes are matched to them by orthology.
Class: Metabolism > Biosynthesis of other secondary metabolites

Reactions
  L-Tyrosine <=> 3-(4-Hydroxyphenyl)pyruvate. L-Tyrosine + 2-Oxoglutarate <=> 3-(4-Hydroxyphenyl)pyruvate + L-Glutamate (R00734, EC 2.6.1.9). Catalysed by histidinol-phosphate aminotransferase: W7S_01250, W7S_10320, W7S_15020, W7S_21540.
  Prephenate => 3-(4-Hydroxyphenyl)pyruvate. Prephenate + NAD+ <=> 3-(4-Hydroxyphenyl)pyruvate + CO2 + NADH + H+ (R01728, EC 1.3.1.12). Catalysed by prephenate dehydrogenase: W7S_01385.
